# Cyanoamino acid metabolism - Paenibacillus sp. JNUCC32
KEGG pathway pajn00460
Organism: Paenibacillus sp. JNUCC32 (Prokaryotes > Bacteria > Bacilli > Paenibacillus)
Genes are placed on KEGG's reference pathway by orthology. The organism may not use every step.
Only part of this genome's gene assignments is listed here.
Class: Metabolism > Metabolism of other amino acids

[Reactions]
  Dhurrin => (S)-4-Hydroxymandelonitrile. Dhurrin + H2O <=> (S)-4-Hydroxymandelonitrile + beta-D-Glucose (R10035, EC 3.2.1.21). Catalysed by beta-glucosidase: JNUCC32_27040.
  Prunasin => Mandelonitrile. Prunasin + H2O <=> Mandelonitrile + D-Glucose (R02558, EC 3.2.1.21). Catalysed by beta-glucosidase: JNUCC32_27040.
  Amygdalin => Prunasin. Prunasin + D-Glucose <=> Amygdalin + H2O (R02985, EC 3.2.1.21). Catalysed by beta-glucosidase: JNUCC32_27040.
  Lotaustralin => (2R)-2-Hydroxy-2-methylbutanenitrile. Lotaustralin + H2O <=> (2R)-2-Hydroxy-2-methylbutanenitrile + beta-D-Glucose (R10039, EC 3.2.1.21). Catalysed by beta-glucosidase: JNUCC32_27040.
  Linamarin => Acetone cyanohydrin. Linamarin + H2O <=> Acetone cyanohydrin + beta-D-Glucose (R10040, EC 3.2.1.21). Catalysed by beta-glucosidase: JNUCC32_27040.
